Path2Models BMID000000141798: Synthesis and degradation of ketone bodies
Organism: Colwellia psychrerythraea (strain 34H / ATCC BAA-681)
4 reactions and 10 genes.
The model assigns no subsystems; reactions are grouped by the KEGG pathway of their KEGG reaction, so a group may be only a fragment of its pathway. Arrows are two-way because the pipeline did not curate directions.

reaction | equation | compartment | EC | gene rule | PMID
(R)-3-Hydroxybutanoate:NAD+ oxidoreductase | (R)-3-hydroxybutanoate + NAD(+) <=> H(+) + NADH(2-) + acetoacetate | intracellular | 1.1.1.30 | CPS_0943 or CPS_4091 or MetaCyc_GI48_943_MONOMER or MetaCyc_GI48_4092_MONOMER | -
(S)-3-hydroxy-3-methylglutaryl-CoA acetoacetate-lyase (acetyl-CoA-forming) | acetoacetate + acetyl-CoA(4-) <=> (3S)-3-hydroxy-3-methylglutaryl-CoA(5-) | intracellular | 4.1.3.4 | CPS_1599 or MetaCyc_GI48_1599_MONOMER | -
succinyl-CoA:acetoacetate CoA-transferase | acetoacetate + succinyl-CoA(5-) <=> acetoacetyl-CoA(4-) + succinate(2-) | intracellular | 2.8.3.5 | CPS_1597 or CPS_1598 | -
Acetyl-CoA:acetyl-CoA C-acetyltransferase | CoA + acetoacetyl-CoA(4-) <=> 2 acetyl-CoA(4-) | intracellular | 2.3.1.16, 2.3.1.9 | CPS_1605 or CPS_2626 | -